One carbon pool by folate in Pseudomonas aeruginosa UCBPP-PA14
Subsystem of aerobic_state (tracykuper/mimics), a genome-scale metabolic model of Pseudomonas aeruginosa UCBPP-PA14. It holds 3 reactions and 2 genes.

- NADH + H+ + 5-10-Methylenetetrahydrofolate → NAD + 5-Methyltetrahydrofolate in the default. 5,10-methylenetetrahydrofolate reductase (NADH) (EC 1.5.1.20), encoded by metF. *JAB 07/16/14 - corrected subsystem assignment
- NADP + 5-10-Methylenetetrahydrofolate → NADPH + 5-10-Methenyltetrahydrofolate in the default. Methylenetetrahydrofolate dehydrogenase (NADP) (EC 1.5.1.5), encoded by folD. *JAB 07/16/14 - corrected subsystem assignment
- H2O + 5-10-Methenyltetrahydrofolate → H+ + 10-Formyltetrahydrofolate in the default. Methenyltetrahydrofolate cyclohydrolase (EC 3.5.4.9, 6.3.4.3), encoded by folD. *JAB 07/16/14 - corrected subsystem assignment